enterobacterial common antigen biosynthesis in Citrobacter youngae
Subsystem of Citrobacter_youngae_Metacyc (JunGeng/Microbiota-D3), a genome-scale metabolic model of Citrobacter youngae. It holds 4 reactions and 4 genes.

1. undecaprenyl-phosphate N-acetylglucosaminyl 1-phosphate transferase;UDP-N-acetylglucosaminemdashundecaprenyl-phosphate N-acetylglucosaminephosphotransferase, EC 2.7.8.33
   di-trans,octa-cis-undecaprenyl phosphate + UDP-N-acetyl-alpha-D-glucosamine -> N-acetyl-alpha-D-glucosaminyldiphospho-ditrans,octacis-undecaprenol + UMP  (system)
   Genes: WP_126320220.1

2. UDP-N-acetyl-D-mannosaminuronic acid transferase, EC 2.4.1.180
   N-acetyl-alpha-D-glucosaminyldiphospho-ditrans,octacis-undecaprenol + UDP-N-acetyl-alpha-D-mannosaminuronate -> N-acetyl-beta-D-mannosaminuronyl-(1rarr4)-N-acetyl-alpha-D-glucosaminyl-diphospho-ditrans,octacis-undecaprenol + H+ + UDP  (system)
   Genes: WP_005133328.1

3. 4-acetamido-4,6-dideoxy-D-galactose transferase, EC 2.4.1.325
   N-acetyl-beta-D-mannosaminuronyl-(1rarr4)-N-acetyl-alpha-D-glucosaminyl-diphospho-ditrans,octacis-undecaprenol + dTDP-4-acetamido-4,6-dideoxy-alpha-D-galactose -> (enterobacterial common antigen)-undecaprenyl diphosphate + H+ + dTDP  (system)
   Genes: QRZ63_RS22865 [WP_048214068.1]

4. lipid III flippase
   ->
   Genes: WP_126320219.1